Fatty acid synthesis in an organism or community that the file does not name
Subsystem of SRR9275142.asm1 (Gibbons-Lab/2021_microbiome_course_data), a genome-scale metabolic model of an organism or community that the file does not name. It holds 4 reactions and 1 gene.
The model file names no subsystems; reactions are grouped by the subsystem or pathway that their identifiers have in BiGG, VMH, KEGG or MetaCyc, so a group may be only a fragment of its pathway.

1. Fatty acid biosynthesis (n-C14:1)
   Dodecanoyl-ACP (n-C12:0ACP) + 2 H+ + Malonyl-[acyl-carrier protein] + NADPH -> Acyl carrier protein + CO2 + H2O + NADP+ + Cis-tetradec-7-enoyl-[acyl-carrier protein] (n-C14:1)  (cytosol)
   MetaNetX MNXR99417

2. B-ketoacyl synthetase (octadecanoate), EC 2.3.1.41
   Acetyl-CoA + 23 H+ + 8 Malonyl CoA + 16 NADPH -> 8 CO2 + 9 CoA + 7 H2O + 16 NADP+ + Octadecanoate (n-C18:0)  (cytosol)
   Genes: k141_38_169
   MetaNetX MNXR100911

3. B-ketoacyl synthetase (n-C18:1)
   Acetyl-CoA + 22 H+ + 8 Malonyl CoA + 15 NADPH -> 8 CO2 + 9 CoA + 7 H2O + 15 NADP+ + Octadecenoate (n-C18:1)  (cytosol)
   Genes: k141_38_169
   MetaNetX MNXR100915

4. B-ketoacyl synthetase (n-C16:1)
   Acetyl-CoA + 19 H+ + 7 Malonyl CoA + 13 NADPH -> 7 CO2 + 8 CoA + 6 H2O + Hexadecenoate (n-C16:1) + 13 NADP+  (cytosol)
   Genes: k141_38_169
   MetaNetX MNXR100923